# Cardiolipin Biosynthesis CL(22:6(4Z,7Z,10Z,13Z,16Z,19Z)/16:0/20:3(11Z,14Z,17Z)/20:5(5Z,8Z,11Z,14Z,17Z)) (SMP0234307)

Organism: Homo sapiens
Category: Metabolite Pathway / Metabolic

## Reactions among these elements
1. Cytidine triphosphate + PA(22:6(4Z,7Z,10Z,13Z,16Z,19Z)/16:0) => Pyrophosphate + CDP-DG(22:6(4Z,7Z,10Z,13Z,16Z,19Z)/16:0); catalysed by Phosphatidate cytidylyltransferase 2 (CDS2)
2. Dihydroxyacetone phosphate + NADH => Glycerol 3-phosphate + NAD; catalysed by Glycerol-3-phosphate dehydrogenase [NAD(+)], cytoplasmic (GPD1)
3. CDP-DG(22:6(4Z,7Z,10Z,13Z,16Z,19Z)/16:0) + Glycerol 3-phosphate => PGP(22:6(4Z,7Z,10Z,13Z,16Z,19Z)/16:0) + Cytidine monophosphate; catalysed by CDP-diacylglycerol--glycerol-3-phosphate 3-phosphatidyltransferase, mitochondrial (PGS1)
4. Docosahexaenoyl-CoA + Glycerol 3-phosphate => Coenzyme A + LysoPA(22:6(4Z,7Z,10Z,13Z,16Z,19Z)/0:0); catalysed by Glycerol-3-phosphate acyltransferase (GPAM)

## Proteins
Glycerol-3-phosphate dehydrogenase [NAD(+)], cytoplasmic (GPD1, P21695); 1-Acyl-sn-glycerol-3-phosphate acyltransferase epsilon (AGPAT5, Q9NUQ2); Phosphatidate cytidylyltransferase 2 (CDS2, O95674); CDP-diacylglycerol--glycerol-3-phosphate 3-phosphatidyltransferase, mitochondrial (PGS1, Q32NB8); Phosphatidylglycerophosphatase and protein-tyrosine phosphatase 1 (PTPMT1, Q8WUK0); Cardiolipin synthase (CRLS1, Q9UJA2); Glycerol-3-phosphate acyltransferase

## Genes in the diagram
GPAM

## Metabolites
CDP-DG(22:6(4Z,7Z,10Z,13Z,16Z,19Z)/16:0); Coenzyme A; Cytidine monophosphate; Cytidine triphosphate; Dihydroxyacetone phosphate; Docosahexaenoyl-CoA; Glycerol 3-phosphate; Hydrogen Ion; LysoPA(22:6(4Z,7Z,10Z,13Z,16Z,19Z)/0:0); NAD; NADH; PA(22:6(4Z,7Z,10Z,13Z,16Z,19Z)/16:0); PG(16:0/16:0); PGP(22:6(4Z,7Z,10Z,13Z,16Z,19Z)/16:0); Phosphate; Pyrophosphate; Water

## Description
Cardiolipin (CL) is an important component of the inner mitochondrial membrane where it constitutes about 20% of the total lipid composition. It is essential for the optimal function of numerous enzymes that are involved in mitochondrial energy metabolism (Wikipedia). Cardiolipin biosynthesis occurs mainly in the mitochondria, but there also exists an alternative synthesis route for CDP-diacylglycerol that takes place in the endoplasmic reticulum. This second route may supplement this pathway. All membrane-localized enzymes are coloured dark green in the image. First, dihydroxyacetone phosphate (or glycerone phosphate) from glycolysis is used by the cytosolic enzyme glycerol-3-phosphate dehydrogenase [NAD(+)] to synthesize sn-glycerol 3-phosphate. Second, the mitochondrial outer membrane enzyme glycerol-3-phosphate acyltransferase esterifies an acyl-group to the sn-1 position of sn-glycerol 3-phosphate to form 1-acyl-sn-glycerol 3-phosphate (lysophosphatidic acid or LPA). Third, the enzyme 1-acyl-sn-glycerol-3-phosphate acyltransferase converts LPA into phosphatidic acid (PA or 1,2-diacyl-sn-glycerol 3-phosphate) by esterifying an acyl-group to the sn-2 position of the glycerol backbone. PA is then transferred to the inner mitochondrial membrane to continue cardiolipin synthesis. Fourth, magnesium-dependent phosphatidate cytidylyltransferase catalyzes the conversion of PA into CDP-diacylglycerol. Fifth, CDP-diacylglycerol--glycerol-3-phosphate 3-phosphatidyltransferase synthesizes phosphatidylglycerophosphate (PGP). Sixth, phosphatidylglycerophosphatase and protein-tyrosine phosphatase dephosphorylates PGP to form phosphatidylglycerol (PG). Last, cardiolipin synthase catalyzes the synthesis of cardiolipin by transferring a phosphatidyl group from a second CDP-diacylglycerol to PG. It requires a divalent metal cation cofactor.

## References
PMID 16678169, PMID 21173190, PMID 22409430, PMID 16460752, PMID 24549054, PMID 7772607, PMID 14702039, PMID 17974005